One subsystem of Lactobacillus plantarum strain 299v (Tjmoutinho/Lactobacillus), a genome-scale metabolic model of Lactiplantibacillus plantarum: 7 reactions and 6 genes.
The model file names no subsystems; reactions are grouped by the subsystem or pathway that their identifiers have in BiGG, VMH, KEGG or MetaCyc, so a group may be only a fragment of its pathway.

- H2O + NAD + 3-Methylsalicylaldehyde <=> NADH + 2 H+ + 3-Methylsalicylate in the cytosol. rxn04723 (EC 1.2.1.-), encoded by 1590_._349_._peg_._2815.
- NAD + (2-Naphthyl)methanol <=> NADH + H+ + 2-Naphthaldehyde in the cytosol. (2-naphthyl)methanol:NAD+ oxidoreductase (EC 1.1.1.1), encoded by 1590_._349_._peg_._133 or 1590_._349_._peg_._1895 or 1590_._349_._peg_._2120 or 1590_._349_._peg_._2233 or 1590_._349_._peg_._819.
- H2O + NAD + 2-Naphthaldehyde <=> NADH + 2 H+ + 2-Naphthoic acid in the cytosol. rxn04737 (EC 1.2.1.-), encoded by 1590_._349_._peg_._2815.
- H2O + NAD + Salicylaldehyde <=> NADH + 2 H+ + SALC in the cytosol. salicylaldehyde:NAD+ oxidoreductase (EC 1.2.1.-, 1.2.1.65), encoded by 1590_._349_._peg_._2815.
- NAD + 1-Naphthalenemethanol <=> NADH + H+ + 1-Naphthaldehyde in the cytosol. 1-hydroxymethylnaphthalene:NAD+ oxidoreductase (EC 1.1.1.1), encoded by 1590_._349_._peg_._133 or 1590_._349_._peg_._1895 or 1590_._349_._peg_._2120 or 1590_._349_._peg_._2233 or 1590_._349_._peg_._819.
- H2O + NAD + 1-Naphthaldehyde <=> NADH + 2 H+ + 1-Naphthoic acid in the cytosol. rxn04727 (EC 1.2.1.-), encoded by 1590_._349_._peg_._2815.
- H2O + NAD + 4-Hydroxymethylsalicylaldehyde <=> NADH + 2 H+ + 4-Hydroxymethylsalicylate in the cytosol. rxn04744 (EC 1.2.1.-), encoded by 1590_._349_._peg_._2815.

Genes: 1590_._349_._peg_._2815, 1590_._349_._peg_._133, 1590_._349_._peg_._1895, 1590_._349_._peg_._2120, 1590_._349_._peg_._2233, 1590_._349_._peg_._819

Subsystem: Naphthalene degradation